One subsystem of AGORA2 Campylobacter jejuni subsp jejuni 84 25, a genome-scale metabolic model of Campylobacter jejuni subsp jejuni 84 25, version 2.01: 3 reactions and 1 gene.

1. 3-Hydroxy-OPC4-CoA :NAD+ Oxidoreductase
   3-Hydroxy-OPC4-CoA + NAD+ <-> 3-Oxo-OPC4-CoA + H+ + NADH  (cytosol)
   Genes: WP_002858316.1

2. 3-Hydroxy-OPC6-CoA:NAD+ Oxidoreductase
   3-Hydroxy-OPC6-CoA + NAD+ <-> 3-Oxo-OPC6-CoA + H+ + NADH  (cytosol)
   Genes: WP_002858316.1

3. 3-Hydroxy-OPC8-CoA:NAD+ Oxidoreductase
   3-Hydroxy-OPC8-CoA + NAD+ <-> 3-Oxo-OPC8-CoA + H+ + NADH  (cytosol)
   Genes: WP_002858316.1

Subsystem: Fatty acid biosynthesis